Alanine, aspartate and glutamate metabolism in Streptomyces avermitilis MA-4680 = NBRC 14893
Subsystem of KBase model GCF_000009765.2, a genome-scale metabolic model of Streptomyces avermitilis MA-4680 = NBRC 14893. It holds 16 reactions and 25 genes.
The model file names no subsystems; reactions are grouped by the subsystem or pathway that their identifiers have in BiGG, VMH, KEGG or MetaCyc, so a group may be only a fragment of its pathway.

1. L-Aspartic acid:oxygen oxidoreductase (deaminating) (rxn00262_c0), EC 1.4.3.16, 1.4.3.2
   H2O + O2 + L-Aspartate => NH3 + H2O2 + Oxaloacetate  (cytosol)
   Genes: SAVERM_RS24200

2. L-Aspartate:2-oxoglutarate aminotransferase (rxn00260_c0), EC 2.6.1.1
   2-Oxoglutarate + L-Aspartate <=> L-Glutamate + Oxaloacetate  (cytosol)
   Genes: pdxR and pdxR and SAVERM_RS25330 and SAVERM_RS35595 and SAVERM_RS34675 and pdxR

3. L-glutamine:D-fructose-6-phosphate isomerase (deaminating) (rxn00555_c0), EC 2.6.1.16
   L-Glutamine + D-fructose-6-phosphate <=> L-Glutamate + D-Glucosamine phosphate  (cytosol)
   Genes: glmS and glmS

4. (S)-1-pyrroline-5-carboxylate:NAD+ oxidoreductase (rxn00503_c0), EC 1.5.1.12
   2 H2O + NAD + 1-Pyrroline-5-carboxylate <=> NADH + L-Glutamate + H+  (cytosol)
   Genes: pruA

5. L-Glutamate:NAD+ oxidoreductase (deaminating) (rxn00182_c0), EC 1.4.1.2, 1.4.1.3, 1.4.1.4
   H2O + NAD + L-Glutamate <=> NADH + NH3 + 2-Oxoglutarate + H+  (cytosol)
   Genes: SAVERM_RS26180

6. 4-Aminobutanoate:2-oxoglutarate aminotransferase (rxn01204_c0), EC 2.6.1.19
   2-Oxoglutarate + GABA <=> L-Glutamate + 4-Oxobutanoate  (cytosol)
   Genes: gabT

7. L-Glutamate:ammonia ligase (ADP-forming) (rxn00187_c0), EC 6.3.1.2
   ATP + NH3 + L-Glutamate => ADP + Phosphate + L-Glutamine + H+  (cytosol)
   Genes: (SAVERM_RS30690 and glnA) or glnII

8. L-Glutamine amidohydrolase (rxn00189_c0), EC 3.5.1.2, 3.5.1.38, 6.3.5.4
   H2O + L-Glutamine => NH3 + L-Glutamate  (cytosol)
   Genes: SAVERM_RS07035 or SAVERM_RS30660

9. L-glutamate 1-carboxy-lyase (4-aminobutanoate-forming) (rxn00194_c0), EC 4.1.1.15
   L-Glutamate + H+ => CO2 + GABA  (cytosol)
   Genes: gad and gad

10. L-Glutamate:NADP+ oxidoreductase (transaminating) (rxn00085_c0), EC 1.4.1.13
   NADP + 2 L-Glutamate <=> NADPH + 2-Oxoglutarate + L-Glutamine + H+  (cytosol)
   Genes: gltB and SAVERM_RS32200 and SAVERM_RS31860

11. Succinate-semialdehyde:NAD+ oxidoreductase (rxn00508_c0), EC 1.2.1.16, 1.2.1.24
   H2O + NAD + 4-Oxobutanoate => NADH + Succinate + 2 H+  (cytosol)
   Genes: SAVERM_RS36645

12. L-Alanine:NAD+ oxidoreductase (deaminating) (rxn00278_c0), EC 1.4.1.1
   H2O + NAD + L-Alanine <=> NADH + NH3 + Pyruvate + H+  (cytosol)
   Genes: ald

13. L-Citrulline:L-aspartate ligase (AMP-forming) (rxn01434_c0), EC 6.3.4.5
   ATP + L-Aspartate + Citrulline <=> PPi + AMP + 2 H+ + L-Argininosuccinate  (cytosol)
   Genes: argG and SAVERM_RS34805

14. 2-(Nomega-L-arginino)succinate arginine-lyase (fumarate-forming) (rxn00802_c0), EC 4.3.2.1
   L-Argininosuccinate <=> L-Arginine + Fumarate  (cytosol)
   Genes: argH and SAVERM_RS37585

15. L-Aspartate ammonia-lyase (rxn00347_c0), EC 3.5.1.38, 4.3.1.1
   L-Aspartate <=> NH3 + Fumarate  (cytosol)
   Genes: aspA

16. L-Aspartate:ammonia ligase (AMP-forming) (rxn00340_c0), EC 6.3.1.1, 6.3.5.4
   ATP + NH3 + L-Aspartate => PPi + AMP + 2 H+ + L-Asparagine  (cytosol)

Genes: SAVERM_RS24200, argH, SAVERM_RS37585, glmS, pruA, SAVERM_RS26180, gabT, SAVERM_RS36645, SAVERM_RS30690, glnA, glnII, SAVERM_RS07035, SAVERM_RS30660, ald, pdxR, SAVERM_RS25330, SAVERM_RS35595, SAVERM_RS34675, gad, argG, SAVERM_RS34805, gltB, SAVERM_RS32200, SAVERM_RS31860, aspA